AGORA2 Mycobacterium abscessus M115: Heme synthesis
Organism: Mycobacterium abscessus M115
10 reactions and 9 genes.
Reactions are grouped by the subsystem they have in other AGORA2 strains.

1. glutamate-1-semialdehyde aminotransferase, EC 5.4.3.8
   L-Glutamate 1-semialdehyde <=> 5-Amino-4-oxopentanoate  (cytoplasm)
   Genes: UUM_RS0103375

2. Porphobilinogen Synthase, EC 4.2.1.24
   2 5-Amino-4-oxopentanoate => 2 H2O + H+ + Porphobilinogen  (cytoplasm)
   Genes: UUM_RS0103325

3. Hydroxymethylbilane Synthase, EC 2.5.1.61, 4.3.1.8
   H2O + 4 Porphobilinogen => Hydroxymethylbilane + 4 Ammonium  (cytoplasm)
   Genes: UUM_RS0103315

4. Uroporphyrinogen-Iii Synthase, EC 4.2.1.75
   Hydroxymethylbilane => H2O + Uroporphyrinogen III  (cytoplasm)
   Genes: UUM_RS0103320

5. Uroporphyrinogen Decarboxylase (Uroporphyrinogen Iii), EC 4.1.1.37
   4 H+ + Uroporphyrinogen III => 4 CO2 + Coproporphyrinogen III  (cytoplasm)
   Genes: UUM_RS0109175

6. Coproporphyrinogen Oxidase (O2 Required), EC 1.3.3.3
   Coproporphyrinogen III + 2 H+ + O2 => 2 CO2 + 2 H2O + Protoporphyrinogen IX  (cytoplasm)
   Genes: UUM_RS0116030

7. protoporphyrin hydrolase, EC 1.3.3.4
   3 O2 + 2 Protoporphyrinogen IX => 6 H2O + 2 Protoporphyrin  (cytoplasm)
   Genes: UUM_RS0109180

8. Ferrochelatase, Cytosol
   Fe2+ + Protoporphyrin => 2 H+ + Protoheme  (cytoplasm)
   Genes: UUM_RS0110665

9. Heme O synthase, EC 2.5.1.-
   Farnesyl diphosphate + H2O + Protoheme => Heme O + Diphosphate  (cytoplasm)
   Genes: UUM_RS0110475

10. uroporphyrinogen decarboxylase (uroporphyrinogen I), EC 4.1.1.37
   UroporphyrinogenI + 4 H+ => 4 CO2 + Coproporphyrinogen I  (cytoplasm)
   Genes: UUM_RS0109175

Genes: UUM_RS0116030, UUM_RS0110665, UUM_RS0103375, UUM_RS0110475, UUM_RS0103315, UUM_RS0103325, UUM_RS0109180, UUM_RS0103320, UUM_RS0109175